One subsystem of Model Exported from COBRA Toolbox (hongzhonglu/yeast_GEM_multi_omics_analysis), a genome-scale metabolic model of Saccharomyces cerevisiae S288C: 8 reactions and 5 genes.

1. D-arabinono-1,4-lactone oxidase
   D-arabinono-1,4-lactone + oxygen -> dehydro-D-arabinono-1,4-lactone + H+ + hydrogen peroxide  (cytoplasm)
   Genes: ALO1 [YML086C]
   Note: model.S(601,283) curated (PR #222) | rxnDirection curated (PR #227)

2. 2-Deoxy-D-glucose 6-phosphate phosphohydrolase
   H2O + 2-deoxy-D-glucose 6-phosphate <-> phosphate + 2-deoxy-D-glucose  (cytoplasm)
   Genes: DOG2 [YHR043C] or DOG1 [YHR044C]
   Note: added after new annotation (PR #142)

3. 4-nitrophenyl phosphate phosphohydrolase
   H2O + 4-nitrophenyl phosphate <-> H+ + phosphate + 4-nitrophenol  (cytoplasm)
   Genes: PHO13 [YDL236W]
   Note: added after new annotation (PR #142)

4. beta-glucosidase (methyl-alpha-D-glucoside)
   H2O + methyl alpha-D-glucopyranoside <-> D-glucose + methanol  (cytoplasm)

5. arabinose reductase (D-arabinose)
   D-arabinose + H+ + NADPH -> NADP(+) + D-arabinitol  (cytoplasm)
   Note: added after the Biolog update (PR #149); D-arabinose_C Source

6. Carboxylic ester hydrolases
   acetate + H+ + Hydroquinone -> H2O + 4-hydroxyphenyl acetate  (cytoplasm)
   Note: metabolites observed in metabolomics data (PR #156)

7. 3-oxopropanoate carboxy-lyase
   H+ + 3-oxopropanoate -> acetaldehyde + carbon dioxide  (cytoplasm)
   Note: metabolites observed in metabolomics data (PR #156)

8. D-ribulokinase
   ATP + D-ribulose <-> ADP + D-ribulose 5-phosphate + H+  (cytoplasm)
   Genes: YDR109C
   Note: New rxns from databases curation (PR #304)

Genes: ALO1, DOG2, DOG1, PHO13, YDR109C

Subsystem: Alternate carbon metabolism